One subsystem of blankName (saracardoso/Metabolic_Models), a genome-scale metabolic model of Homo sapiens: 8 reactions and 205 genes.

- [protein]-omega-N-(ADP-D-ribosyl)-L-arginine + H2O → [protein]-L-arginine + ADP-ribose in the cytosol. MAR07624 (EC 3.2.2.19), encoded by ADPRH. Closed in the default model.
- [protein]-L-arginine + H2O → [protein]-L-citrulline + NH4+ in the cytosol. MAR07622 (EC 3.5.3.15), encoded by PADI2 or PADI3 or PADI1 or PADI4 or PADI6. Closed in the default model.
- [protein]-L-citrulline + H2O → [protein] + citrulline in the cytosol. MAR09735, no gene assigned. Closed in the default model.
- [protein] + asparagine → [protein]-L-asparagine + H2O in the cytosol. MAR07282, no gene assigned.
- [protein] + arginine → [protein]-L-arginine + H2O in the cytosol. MAR07621, no gene assigned. Closed in the default model.
- H2O + N(omega)-(ADP-D-ribosyl)-L-arginine → ADP-ribose + arginine in the cytosol. MAR07626 (EC 3.2.2.19), encoded by ADPRH. Closed in the default model.
- [protein]-L-tyrosine + ATP → [protein]-tyrosine-phosphate + ADP + H+ in the cytosol. MAR07617 (EC 2.7.10.1, 2.7.10.2, 2.7.12.1, 2.7.12.2), encoded by (ERBB2 and EGFR) or (MAP2K2 and MAP2K1) or (PTK2B and EPHA1 and LCK) or (FLT4 and KDR) or FGR or MATK or DYRK4 or BTK or FYN or CLK1 or INSRR or MUSK or MAP2K3 or EPHA3 or ROS1 or STYK1 or TNK2 or LTK or ERBB3 or MAP2K4 or TIE1 or FGFR2 or FGFR3 or TESK2 or EPHA8 or TXK or MAP2K7 or FGFR1 or EPHA6 or TYRO3 or JAK2 or ABL1 or PTK6 or HCK or BMX or FLT1 or CSK or DYRK1B or TYK2 or JAK3 or MET or EPHB6 or TESK1 or MAP2K6 or FRK or PTK7 or TTK or CLK4 or ITK or PDGFRB or ZAP70 or EPHA4 or TEK or FLT3 or SRMS or DYRK2 or EPHB2 or PDGFRA or EPHA7 or TEC or BLK or MAP2K5 or IGF1R or NTRK3 or LMTK3 or EPHA2 or ABL2 or DYRK3 or EPHA5 or NTRK2 or FER or MERTK or EPHB1 or KIT or DYRK1A or FGFR4 or JAK1 or DDR2 or RYK or MST1R or LMTK2 or SYK or RET or AXL or SPRYD3 or PBK or ROR2 or PTK2 or ALK or INSR or PEAK1 or TNK1 or YES1 or CLK2 or ERBB4 or CLK3 or FES or CSF1R or EPHB3 or EPHA10 or ROR1 or EPHB4 or SRC or NTRK1 or DDR1 or INSL3 or LYN or PRAG1. Closed in the default model.
- [protein]-tyrosine-phosphate + H2O → [protein]-L-tyrosine + Pi in the cytosol. MAR07618 (EC 3.1.3.48), encoded by PTPRN or PTPRU or EYA2 or PTPN3 or PTPN21 or PTPN18 or PTPN23 or CDC14A or DUSP13B or PTPRH or PTPRC or CDC14B or DUSP12 or SSH1 or PTPN4 or MTMR3 or CDKN3 or CDC25B or EYA1 or PTPRS or PTPRZ1 or DUSP3 or PTPMT1 or PTPN5 or DUSP16 or PTPN6 or PTP4A1 or EYA4 or EPM2A or DUSP22 or DNAJC6 or DUSP1 or DUSP4 or PTPRB or PTPN12 or STYXL1 or DUSP9 or PTPRE or PTPRA or DUSP26 or PTPN22 or DUSP5 or DUSP6 or SSH2 or PTPRF or DUSP10 or ACP1 or PTPN7 or DUSP11 or PTPRG or PTPRJ or DUSP15 or PTPRO or PTPN14 or PTPRK or PTPRR or PTPRD or PTPRN2 or DUSP2 or PTPDC1 or EYA3 or CDC25C or DUSP23 or DUSP19 or PTPN13 or CDC25A or DUSP7 or DUSP18 or PTPN9 or FRMPD2 or SSH3 or PTPRM or PTPN2 or PTPN11 or PTP4A2 or PTP4A3 or DUSP8 or DUSP28 or DUSP29 or DUSP21 or PTPRT or PTPN1 or STYXL2 or CHMP4A or TPTE or DUSP14. Closed in the default model.

Subsystem: Protein modification